Reactions with no subsystem in an organism or community that the file does not name
Subsystem of sbicolor_3.1.1 (samseaver/RNASeq_Enzyme_Abundance), a genome-scale metabolic model of an organism or community that the file does not name. It holds 12 reactions and 24 genes.

reaction | equation | compartment | EC | gene rule | PMID
rxn03892_d0: PPTT | Isopentenyldiphosphate + pendp → PPi + H+ + all-trans-Hexaprenyl diphosphate | stroma | 2.5.1.-, 2.5.1.33 | Sobic.009G246400 or Sobic.008G088821 or Sobic.007G070000 or Sobic.010G229400 | -
rxn03891_d0: trans-hexaprenyltranstransferase | Isopentenyldiphosphate + all-trans-Hexaprenyl diphosphate → PPi + H+ + all-trans-Heptaprenyl diphosphate | stroma | 2.5.1.-, 2.5.1.30 | Sobic.009G246400 or Sobic.008G088821 or Sobic.007G070000 or Sobic.010G229400 | -
rxn31768_d0: OPPSYN-RXN | Isopentenyldiphosphate + all-trans-Heptaprenyl diphosphate → PPi + H+ + Farnesylfarnesylgeraniol | stroma | 2.5.1.- | Sobic.009G246400 or Sobic.008G088821 or Sobic.007G070000 or Sobic.010G229400 | -
rxn37610_d0: (E)-octaprenyl-diphosphate:isopentenyl-diphosphate | Isopentenyldiphosphate + Farnesylfarnesylgeraniol → PPi + H+ + Solanesyl diphosphate | stroma | 2.5.1.-, 2.5.1.84, 2.5.1.85 | Sobic.009G246400 or Sobic.008G088821 or Sobic.007G070000 or Sobic.010G229400 | -
rxn14012_d0: (E)-nonaprenyl-diphosphate:isopentenyl-diphosphatenonaprenyltranstransferase | Isopentenyldiphosphate + Solanesyl diphosphate → PPi + H+ + all trans Decaprenyl diphosphate | stroma | 2.5.1.- | Sobic.009G246400 or Sobic.008G088821 or Sobic.007G070000 or Sobic.010G229400 | -
rxn19246_d0: 15-tetracosenoate-CoA ligase | ATP + CoA + Nervonic acid → PPi + AMP + H+ + Nervonoyl-CoA | stroma | 6.2.1.3 | Sobic.008G051300 or Sobic.005G054900 | -
rxn19345_d0: CYSSYNMULTI-RXN | Acetyl-CoA + L-Serine + H2S → CoA + Acetate + L-Cysteine | stroma | - | Sobic.006G016900 or Sobic.003G110100 or Sobic.008G179900 | -
bio1_biomass: Plant Plastide | 0.13 L-Glutamate [stroma] + 0.15 Glycine [stroma] + 0.161 L-Alanine [stroma] + 0.096 L-Lysine [stroma] + 0.098 L-Aspartate [stroma] + 0.11 L-Arginine [stroma] + 0.071 L-Glutamine [stroma] + 0.1 L-Serine [stroma] + 0.049 L-Methionine [stroma] + 0.024 L-Tryptophan [stroma] + 0.074 L-Phenylalanine [stroma] + 0.049 L-Tyrosine [stroma] + 0.029 L-Cysteine [stroma] + 0.172 L-Leucine [stroma] + 0.038 L-Histidine [stroma] + 0.096 L-Proline [stroma] + 0.127 L-Valine [stroma] + 0.096 L-Threonine [stroma] + 0.083 L-Isoleucine [stroma] + 0.056 L-Asparagine [stroma] + 0.109 IMP [stroma] + 0.109 UMP [cytosol] + 1.59 ALPHA-D-GLUCOSE [stroma] + 0.13 Glycerol-3-phosphate [stroma] + 0.55 4-Coumarate [cytosol] + 0.329 Palmitate [stroma] + 0.015 Oleate [stroma] + 0.011 ocdca [stroma] + 0.0757 Oxaloacetate [stroma] + 0.037 L-Malate [stroma] + 0.013 Citrate [cytosol] + 0.086 cis-Aconitate [stroma] + 0.039 L-Lactate [cytosol] + 0.2271 6-O-phosphonato-beta-D-fructofuranose [stroma] + 0.039 UDP-xylose [stroma] → 0.039 UDP [stroma] | several | - | - | -
rxn24330_d0: RXN-7614 | ATP + CoA + Succinylbenzoate ⇌ ADP + Phosphate + Succinylbenzoyl-CoA | stroma | 6.2.1.26 | Sobic.007G029300 | -
rxn26754_d0: photosystem I | hn + Oxidized-ferredoxins + Plastocyanin-Reduced → Oxidized-Plastocyanins + Reduced-ferredoxins | stroma | 1.97.1.12 | Sobic.002G242000 and Sobic.008G063500 and Sobic.006G073500 and (Sobic.001G314200 or Sobic.002G297300) and Sobic.001G046900 and Sobic.001G070500 and Sobic.002G119500 and Sobic.009G229700 and Sobic.002G033900 and Sobic.003G052500 | -
rxn37767_d0: RXN-2205 | L-Methionine + 2-Oxo-5-methylthiopentanoic acid ⇌ 4-methylthio 2-oxobutyrate + Homomethionine | stroma | 2.6.1.- | Sobic.001G305600 or Sobic.001G447500 or Sobic.001G540100 | -
rxn37768_d0: RXN-2205 | L-Alanine + 2-Oxo-5-methylthiopentanoic acid ⇌ Pyruvate + Homomethionine | stroma | 2.6.1.- | Sobic.001G305600 or Sobic.001G447500 or Sobic.001G540100 | -

Genes: Sobic.009G246400, Sobic.008G088821, Sobic.007G070000, Sobic.010G229400, Sobic.008G051300, Sobic.005G054900, Sobic.006G016900, Sobic.003G110100, Sobic.008G179900, Sobic.007G029300, Sobic.002G242000, Sobic.008G063500, Sobic.006G073500, Sobic.001G314200, Sobic.002G297300, Sobic.001G046900, Sobic.001G070500, Sobic.002G119500, Sobic.009G229700, Sobic.002G033900, Sobic.003G052500, Sobic.001G305600, Sobic.001G447500, Sobic.001G540100